Carotenoid biosynthesis in Sanguibacter keddieii
Subsystem of 60920.0 (lanl/friendlyNets), a genome-scale metabolic model of Sanguibacter keddieii. It holds 3 reactions and 1 gene.
The model file names no subsystems; reactions are grouped by the subsystem or pathway that their identifiers have in BiGG, VMH, KEGG or MetaCyc, so a group may be only a fragment of its pathway.

reaction | equation | compartment | EC | gene rule | PMID
Geranylgeranyl-diphosphate:geranylgeranyl-diphosphate geranylgeranyltransferase | 2 Geranylgeranyl diphosphate => PPi + H+ + Prephytoene diphosphate | cytosol | 2.5.1.32, 2.5.1.99 | ACZ21218.1 | -
prephytoene diphosphate:geranylgeranyl-diphosphate geranylgeranyltransferase | Prephytoene diphosphate => 15-cis-Phytoene + PPi + H+ | cytosol | 2.5.1.32 | ACZ21218.1 | -
prephytoene diphosphate:geranylgeranyl-diphosphate geranylgeranyltransferase | Prephytoene diphosphate => Phytoene + PPi + H+ | cytosol | 2.5.1.32 | ACZ21218.1 | -